76857.9 (emmamglass/Bacterial_Pathogens_GENRE_Database): Amino sugar and nucleotide sugar metabolism
Organism: Fusobacterium polymorphum
21 reactions and 18 genes.
The model file names no subsystems; reactions are grouped by the subsystem or pathway that their identifiers have in BiGG, VMH, KEGG or MetaCyc, so a group may be only a fragment of its pathway.
Gene identifiers with a prefix, such as jeo:JMA_28180, appear to be sequence matches in KEGG and can belong to other species.

- NeuNGc + CTP -> CMP-NeuNGc + PPi + H+ in the cytosol. Ctp:N-Glycoloylneuraminate Cytidylyltransferase (EC 2.7.7.43), encoded by ag:WP_005897387.
- N-Acetyl-D-mannosamine + H2O + Phosphoenolpyruvate -> Phosphate + 5-acetamido-3,5-dideoxy-D-glycero-beta-D-galacto-non-2-ulopyranosonate in the cytosol. phosphoenolpyruvate:N-acetyl-D-mannosamine C-(1-carboxyvinyl)transferase (phosphate-hydrolysing, 2-carboxy-2-oxoethyl-forming) (EC 2.5.1.56), encoded by ag:WP_005897390.
- 5-acetamido-3,5-dideoxy-D-glycero-beta-D-galacto-non-2-ulopyranosonate + CTP -> CMP-N-acetylneuraminate + PPi + H+ in the cytosol. CTP:N-acetylneuraminate cytidylyltransferase (EC 2.7.7.43), encoded by ag:WP_005897387.
- UDP-2,4-bis(acetamido)-2,4,6-trideoxy-beta-L-altropyranose + H2O <-> 2,4-Bis(acetamido)-2,4,6-trideoxy-beta-L-altropyranose + UDP in the cytosol. UDP-2,4-bis(acetamido)-2,4,6-trideoxy-beta-L-altropyranose hydrolase (EC 3.6.1.57), encoded by jeo:JMA_28180.
- UDP-L-Ara4O + L-Glutamate <-> UDP-L-Ara4N + 2-Oxoglutarate in the cytosol. rxn07474 (EC 2.6.1.87, 2.6.1.92), encoded by dor:Desor_5325.
- UDP-MurNAc + NADP <-> UDP-N-acetylglucosamine enolpyruvate + NADPH + H+ in the cytosol. UDP-N-acetylmuramate:NADP+ oxidoreductase (EC 1.1.1.158, 1.3.1.98), encoded by fhw:RN87_04510.
- UDP-MurNAc + NAD <-> NADH + H+ + UDP-N-acetylglucosamine enolpyruvate in the cytosol. UDP-N-acetylmuramate:NADP+ oxidoreductase (EC 1.1.1.158, 1.3.1.98), encoded by fhw:RN87_04510.
- Chitobiose + H2O <-> 2 N-Acetyl-beta-D-glucosamine in the cytosol. chitobiose N-acetylglucosaminohydrolase (EC 3.2.1.52), encoded by abra:BN85314460 or aaxa:NCTC10138_00181.
- Protein N-pros-phosphohistidine + N-Acetyl-beta-D-glucosamine <-> N-Acetyl-D-glucosamine 6-phosphate + Protein histidine in the cytosol. Protein-N(pai)-phosphohistidine:sugar N(pai)-phosphotransferase (EC 2.7.1.69), encoded by fne:FSDG_01634.
- H2O + N-Acetyl-D-glucosamine 6-phosphate <-> Acetate + D-Glucosamine phosphate in the cytosol. N-Acetyl-D-glucosamine-6-phosphate amidohydrolase (EC 3.5.1.25), encoded by fnu:FN1133.
- D-Glucosamine phosphate + Acetyl-CoA -> CoA + H+ + N-Acetyl-D-glucosamine 6-phosphate in the cytosol. Glucosamine-Phosphate N-Acetyltransferase (EC 2.3.1.4), encoded by nct:NMSP_1133.
- N-Acetyl-D-glucosamine 6-phosphate <-> N-Acetylmannosamine 6-phosphate in the cytosol. N-Acetyl-D-glucosamine 6-phosphate 2-epimerase (EC 5.1.3.9), encoded by cbut:ATN24_15395.
- N-Acetylmannosamine 6-phosphate + H2O + Phosphoenolpyruvate -> N-Acetylneuraminate 9-phosphate + Phosphate in the cytosol. Phosphoenolpyruvate:N-Acetyl-D-Mannosamine-6-Phosphate C-(1-Carboxyvinyl)Transferase (Phosphate-Hydrolysing, 2-Carboxy-2-Oxoethyl-Forming) (EC 2.5.1.56, 2.5.1.57), encoded by ag:WP_005897390.
- H2O + D-Glucosamine phosphate <-> NH3 + 6-O-phosphonato-beta-D-fructofuranose in the cytosol. D-Glucosamine-6-Phosphate Aminohydrolase (Ketol Isomerizing) (EC 3.5.99.6), encoded by fnu:FN1143.
- D-Glucosamine phosphate <-> D-Glucosamine1-phosphate in the cytosol. Phosphoglucosamine Mutase (EC 5.4.2.10), encoded by fnu:FN0366.
- D-Glucosamine1-phosphate + Acetyl-CoA -> CoA + H+ + N-Acetyl-D-glucosamine1-phosphate in the cytosol. Glucosamine-1-Phosphate N-Acetyltransferase (EC 2.3.1.157), encoded by fhw:RN87_01445.
- N-Acetyl-D-glucosamine1-phosphate + UTP <-> PPi + UDP-N-acetylglucosamine in the cytosol. Udp-N-Acetylglucosamine Diphosphorylase (EC 2.7.7.23), encoded by fhw:RN87_01445.
- UDP-N-acetylglucosamine <-> UDP-N-acetyl-D-mannosamine in the cytosol. UDP-N-acetyl-D-glucosamine 2-epimerase (EC 5.1.3.14), encoded by lgz:NCTC10812_01042.
- UDP-N-acetylglucosamine -> UDP-2-acetamido-2,6-dideoxy-beta-L-arabino-4-hexulose + H2O in the cytosol. Udp-N-Acetylglucosamine Hydro-Lyase (Inverting; Udp-2-Acetamido-2,6-Dideoxy-Beta-L-Arabino-Hexos-4-Ulose-Forming) (EC 4.2.1.115), encoded by gah:GAH_01467.
- UDP-N-acetylglucosamine + Phosphoenolpyruvate -> UDP-N-acetylglucosamine enolpyruvate + Phosphate in the cytosol. Phosphoenolpyruvate:Udp-N-Acetyl-D-Glucosamine 1-Carboxyvinyl-Transferase (EC 2.5.1.7), encoded by fnu:FN1520.
- N-Acetylmuramate + Protein N-pros-phosphohistidine <-> 2-acetamido-3-O-[(1R)-1-carboxylatoethyl]-2-deoxy-6-O-phosphonato-beta-D-glucopyranose + Protein histidine in the cytosol. Protein-N(pai)-phosphohistidine:sugar N(pai)-phosphotransferase (EC 2.7.1.69), encoded by fnu:FN0915.

Genes: lgz:NCTC10812_01042, fne:FSDG_01634, ag:WP_005897387, ag:WP_005897390, gah:GAH_01467, jeo:JMA_28180, dor:Desor_5325, nct:NMSP_1133, fhw:RN87_01445, fhw:RN87_04510, fnu:FN1143, fnu:FN0366, fnu:FN1133, fnu:FN1520, cbut:ATN24_15395, abra:BN85314460, aaxa:NCTC10138_00181, fnu:FN0915